Cardiolipin Biosynthesis CL(13:0/16:0/i-16:0/24:0) (SMP0195144)

Organism: Homo sapiens
Category: Metabolite Pathway / Metabolic

Description
Cardiolipin (CL) is an important component of the inner mitochondrial membrane where it constitutes about 20% of the total lipid composition. It is essential for the optimal function of numerous enzymes that are involved in mitochondrial energy metabolism (Wikipedia). Cardiolipin biosynthesis occurs mainly in the mitochondria, but there also exists an alternative synthesis route for CDP-diacylglycerol that takes place in the endoplasmic reticulum. This second route may supplement this pathway. All membrane-localized enzymes are coloured dark green in the image. First, dihydroxyacetone phosphate (or glycerone phosphate) from glycolysis is used by the cytosolic enzyme glycerol-3-phosphate dehydrogenase [NAD(+)] to synthesize sn-glycerol 3-phosphate. Second, the mitochondrial outer membrane enzyme glycerol-3-phosphate acyltransferase esterifies an acyl-group to the sn-1 position of sn-glycerol 3-phosphate to form 1-acyl-sn-glycerol 3-phosphate (lysophosphatidic acid or LPA). Third, the enzyme 1-acyl-sn-glycerol-3-phosphate acyltransferase converts LPA into phosphatidic acid (PA or 1,2-diacyl-sn-glycerol 3-phosphate) by esterifying an acyl-group to the sn-2 position of the glycerol backbone. PA is then transferred to the inner mitochondrial membrane to continue cardiolipin synthesis. Fourth, magnesium-dependent phosphatidate cytidylyltransferase catalyzes the conversion of PA into CDP-diacylglycerol. Fifth, CDP-diacylglycerol--glycerol-3-phosphate 3-phosphatidyltransferase synthesizes phosphatidylglycerophosphate (PGP). Sixth, phosphatidylglycerophosphatase and protein-tyrosine phosphatase dephosphorylates PGP to form phosphatidylglycerol (PG). Last, cardiolipin synthase catalyzes the synthesis of cardiolipin by transferring a phosphatidyl group from a second CDP-diacylglycerol to PG. It requires a divalent metal cation cofactor.

References
PMID 16678169, PMID 21173190, PMID 22409430, PMID 16460752, PMID 24549054, PMID 7772607, PMID 14702039, PMID 17974005